Folate Metabolism in Escherichia coli (genome 562.29139)
Subsystem of BiGGr 562_29139, a genome-scale metabolic model of Escherichia coli (genome 562.29139). It holds 7 reactions and 8 genes.
The model file names no subsystems; reactions are grouped by the subsystem or pathway that their identifiers have in BiGG, VMH, KEGG or MetaCyc, so a group may be only a fragment of its pathway.

- (Z)-1,2-ethenediol + H2O + NAD(1-) → glycolate + 2 hydron + NADH(2-) in the cytosol. Glycolaldehyde dehydrogenase (EC 1.2.1.21), encoded by MJBMFKBN_03289.
- H2O + (6R)-5,10-methenyltetrahydrofolate ⇌ (6R)-10-formyltetrahydrofolate(2-) + hydron in the cytosol. methenyltetrahydrofolate cyclohydrolase (EC 1.5.1.15, 3.5.4.9), encoded by MJBMFKBN_04376.
- (6R)-10-formyltetrahydrofolate(2-) + H2O → formate + hydron + (6S)-5,6,7,8-tetrahydrofolate(2-) in the cytosol. formyltetrahydrofolate deformylase (EC 3.5.1.10), encoded by MJBMFKBN_03483.
- ATP(4-) + formate + (6S)-5,6,7,8-tetrahydrofolate(2-) → (6R)-10-formyltetrahydrofolate(2-) + ADP(3-) + phosphate in the cytosol. formate-tetrahydrofolate ligase (EC 6.3.4.3), no gene assigned.
- glycine + NAD(1-) + (6S)-5,6,7,8-tetrahydrofolate(2-) → CO2 + (6R)-5,10-methylenetetrahydrofolate(2-) + NADH(2-) + ammonium in the cytosol. Glycine Cleavage System (EC 1.4.4.2, 1.8.1.4, 2.1.2.10), encoded by MJBMFKBN_01782 and MJBMFKBN_01783 and MJBMFKBN_04754 and MJBMFKBN_01781.
- (6R)-5,10-methylenetetrahydrofolate(2-) + NADP(3-) ⇌ (6R)-5,10-methenyltetrahydrofolate + NADPH(4-) in the cytosol. methylenetetrahydrofolate dehydrogenase (NADP) (EC 1.5.1.5), encoded by MJBMFKBN_04376.
- H2O + (6R)-5,10-methenyltetrahydrofolate → (6S)-5-formyltetrahydrofolate(2-) + hydron in the cytosol. Aminomethyltransferase (EC 2.1.2.10), encoded by MJBMFKBN_02164.